A KEGG organism pathway
Organism: Clostridium sp. SY8519 (Prokaryotes > Bacteria > Clostridia > Clostridium)
Genes are placed on KEGG's reference pathway by orthology. The organism may not use every step.

Reaction sequence 1:
Step 1: L-Aspartate => 4-Phospho-L-aspartate. ATP + L-Aspartate <=> ADP + 4-Phospho-L-aspartate (R00480, EC 2.7.2.4). Catalysed by aspartate kinase: CXIVA_20330.
Step 2: 4-Phospho-L-aspartate => L-Aspartate 4-semialdehyde. L-Aspartate 4-semialdehyde + Orthophosphate + NADP+ <=> 4-Phospho-L-aspartate + NADPH + H+ (R02291, EC 1.2.1.11). Catalysed by aspartate-semialdehyde dehydrogenase: CXIVA_24130.
Step 3: L-Aspartate 4-semialdehyde => (2S,4S)-4-Hydroxy-2,3,4,5-tetrahydrodipicolinate. L-Aspartate 4-semialdehyde + Pyruvate <=> (2S,4S)-4-Hydroxy-2,3,4,5-tetrahydrodipicolinate + H2O (R10147, EC 4.3.3.7). Catalysed by 4-hydroxy-tetrahydrodipicolinate synthase: CXIVA_20300, CXIVA_05520.
Step 4: (2S,4S)-4-Hydroxy-2,3,4,5-tetrahydrodipicolinate => 2,3,4,5-Tetrahydrodipicolinate. 2,3,4,5-Tetrahydrodipicolinate + NAD+ + H2O <=> (2S,4S)-4-Hydroxy-2,3,4,5-tetrahydrodipicolinate + NADH + H+ (R04198, EC 1.17.1.8). Catalysed by 4-hydroxy-tetrahydrodipicolinate reductase: CXIVA_05510. Alternatively: 2,3,4,5-Tetrahydrodipicolinate + NADP+ + H2O <=> (2S,4S)-4-Hydroxy-2,3,4,5-tetrahydrodipicolinate + NADPH + H+ (R04199, EC 1.17.1.8). Catalysed by 4-hydroxy-tetrahydrodipicolinate reductase: CXIVA_05510.
Step 5: 2,3,4,5-Tetrahydrodipicolinate <=> LL-2,6-Diaminoheptanedioate. LL-2,6-Diaminoheptanedioate + 2-Oxoglutarate <=> 2,3,4,5-Tetrahydrodipicolinate + L-Glutamate + H2O (R07613, EC 2.6.1.83). Catalysed by LL-diaminopimelate aminotransferase: AvtA (CXIVA_05550).
Step 6: LL-2,6-Diaminoheptanedioate <=> meso-2,6-Diaminoheptanedioate (R02735, EC 5.1.1.7). Catalysed by diaminopimelate epimerase: DapF (CXIVA_01050).
Step 7: meso-2,6-Diaminoheptanedioate => L-Lysine. meso-2,6-Diaminoheptanedioate <=> L-Lysine + CO2 (R00451, EC 4.1.1.20). Catalysed by diaminopimelate decarboxylase: CXIVA_20420.

Further reactions:
N-Succinyl-2-L-amino-6-oxoheptanedioate <=> N-Succinyl-LL-2,6-diaminoheptanedioate. N-Succinyl-LL-2,6-diaminoheptanedioate + 2-Oxoglutarate <=> N-Succinyl-2-L-amino-6-oxoheptanedioate + L-Glutamate (R04475, EC 2.6.1.17). Catalysed by acetylornithine/N-succinyldiaminopimelate aminotransferase: ArgD (CXIVA_21530).
meso-2,6-Diaminoheptanedioate => UDP-N-acetylmuramoyl-L-alanyl-gamma-D-glutamyl-meso-2,6-diaminopimelate. ATP + UDP-N-acetylmuramoyl-L-alanyl-D-glutamate + meso-2,6-Diaminoheptanedioate <=> ADP + Orthophosphate + UDP-N-acetylmuramoyl-L-alanyl-gamma-D-glutamyl-meso-2,6-diaminopimelate (R02788, EC 6.3.2.13). Catalysed by UDP-N-acetylmuramoyl-L-alanyl-D-glutamate--2,6-diaminopimelate ligase: CXIVA_01040.
UDP-N-acetylmuramoyl-L-alanyl-gamma-D-glutamyl-meso-2,6-diaminopimelate => UDP-N-acetylmuramoyl-L-alanyl-D-glutamyl-6-carboxy-L-lysyl-D-alanyl-D-alanine. ATP + UDP-N-acetylmuramoyl-L-alanyl-gamma-D-glutamyl-meso-2,6-diaminopimelate + D-Alanyl-D-alanine <=> ADP + Orthophosphate + UDP-N-acetylmuramoyl-L-alanyl-D-glutamyl-6-carboxy-L-lysyl-D-alanyl-D-alanine (R04617, EC 6.3.2.10). Catalysed by UDP-N-acetylmuramoyl-tripeptide--D-alanyl-D-alanine ligase: CXIVA_08950.
L-Homoserine <=> L-Aspartate 4-semialdehyde. L-Homoserine + NAD+ <=> L-Aspartate 4-semialdehyde + NADH + H+ (R01773, EC 1.1.1.3). Catalysed by homoserine dehydrogenase: ThrA (CXIVA_02060), CXIVA_09500.
L-Homoserine <=> L-Aspartate 4-semialdehyde. L-Homoserine + NADP+ <=> L-Aspartate 4-semialdehyde + NADPH + H+ (R01775, EC 1.1.1.3). Catalysed by homoserine dehydrogenase: ThrA, CXIVA_09500.

Compounds on the reference map, across all species:
Acetyl-CoA; 2-Oxoglutarate; L-Lysine; L-Aspartate; L-Homoserine; 2-Oxoadipate; L-Aspartate 4-semialdehyde; N6-(L-1,3-Dicarboxypropyl)-L-lysine; LL-2,6-Diaminoheptanedioate; meso-2,6-Diaminoheptanedioate; L-2-Aminoadipate; (R)-2-Hydroxybutane-1,2,4-tricarboxylate; 4-Phospho-L-aspartate; L-2-Amino-6-oxoheptanedioate; 2,3,4,5-Tetrahydrodipicolinate; (Z)-But-1-ene-1,2,4-tricarboxylate; L-2-Aminoadipate 6-semialdehyde; N6-Acetyl-LL-2,6-diaminoheptanedioate; N-Succinyl-LL-2,6-diaminoheptanedioate; N-Succinyl-2-L-amino-6-oxoheptanedioate; UDP-N-acetylmuramoyl-L-alanyl-gamma-D-glutamyl-meso-2,6-diaminopimelate; UDP-N-acetylmuramoyl-L-alanyl-D-glutamyl-6-carboxy-L-lysyl-D-alanyl-D-alanine; alpha-Aminoadipoyl-S-acyl enzyme; N-Acetyl-L-2-amino-6-oxopimelate; L-2-Aminoadipate adenylate; Homoisocitrate; L-Pyrrolysine; LysW-gamma-L-alpha-aminoadipate; LysW-gamma-L-alpha-aminoadipyl 6-phosphate; LysW-gamma-L-alpha-aminoadipate 6-semialdehyde; LysW-gamma-L-lysine; (2S,4S)-4-Hydroxy-2,3,4,5-tetrahydrodipicolinate; (2R,3R)-3-Methylornithine; (2R,3R)-3-Methylornithinyl-N6-lysine; (2R,3R)-3-Methylglutamyl-5-semialdehyde-N6-lysine

This pathway is Lysine biosynthesis - Clostridium sp. SY8519.
KEGG pathway cls00300
Class: Metabolism > Amino acid metabolism

Modules complete in this genome:
Lysine biosynthesis, DAP aminotransferase pathway, aspartate => lysine (M00527)

Related pathways:
Glycolysis / Gluconeogenesis; Citrate cycle (TCA cycle); Alanine, aspartate and glutamate metabolism; Glycine, serine and threonine metabolism; Lysine degradation; Peptidoglycan biosynthesis; Pyruvate metabolism
